One subsystem of target_model_Cluster24_nrps (kaist-sbml/gem), a genome-scale metabolic model of an organism or community that the file does not name: 5 reactions and 25 genes.

1. RX:glutathione R-transferase
   Halide + R-S-Glutathione ⇌ Reduced glutathione + RX  (cytoplasm)
   Genes: SVEN_RS06425 or SVEN_RS05560 or SVEN_RS08285 or SVEN_RS29325 or SVEN_RS29785 or SVEN_RS07410 or SVEN_RS02045 or SVEN_RS19065 or SVEN_RS20090 or SVEN_RS30950 or SVEN_RS08445 or SVEN_RS19925 or SVEN_RS00660 or SVEN_RS11900

2. rxn12003
   R-S-Cysteinylglycine + H2O ⇌ Glycine + S-Substituted  (cytoplasm)
   Genes: SVEN_RS09050

3. L-glutamate:L-cysteine gamma-ligase (ADP-forming)
   L-gamma-glutamyl-L-cysteinate(1-) + H+ + ADP + Phosphate ⇌ L-Glutamate + ATP + L-Cysteine  (cytoplasm)
   Genes: SVEN_RS34025

4. tryparedoxin:hydroperoxide oxidoreductase
   Tryparedoxin + ROOH ⇌ Tryparedoxin + H2O + ROH  (cytoplasm)
   Genes: SVEN_RS20915 or SVEN_RS01040 or SVEN_RS29995 or SVEN_RS23335 or SVEN_RS23330 or SVEN_RS36340 or SVEN_RS32305 or SVEN_RS22360 or SVEN_RS29845

5. trypanothione:hydroperoxide oxidoreductase
   Trypanothione + H2O + ROH ⇌ Trypanothione + ROOH  (cytoplasm)
   Genes: SVEN_RS20915 or SVEN_RS01040 or SVEN_RS29995 or SVEN_RS23335 or SVEN_RS23330 or SVEN_RS36340 or SVEN_RS32305 or SVEN_RS22360 or SVEN_RS29845

Subsystem: Glutathione metabolism